One subsystem of AGORA2 Escherichia coli HM46, a genome-scale metabolic model of Escherichia coli HM46, version 2.01: 3 reactions and 3 genes.

1. 3-Hydroxy-OPC4-CoA :NAD+ Oxidoreductase
   3-Hydroxy-OPC4-CoA + Nicotinamide adenine dinucleotide <=> 3-Oxo-OPC4-CoA + proton + Nicotinamide adenine dinucleotide - reduced  (cytosol)
   Genes: HM46_RS17165 or HM46_RS22140 or HM46_RS20840

2. 3-Hydroxy-OPC6-CoA:NAD+ Oxidoreductase
   3-Hydroxy-OPC6-CoA + Nicotinamide adenine dinucleotide <=> 3-Oxo-OPC6-CoA + proton + Nicotinamide adenine dinucleotide - reduced  (cytosol)
   Genes: HM46_RS17165 or HM46_RS22140 or HM46_RS20840

3. 3-Hydroxy-OPC8-CoA:NAD+ Oxidoreductase
   3-Hydroxy-OPC8-CoA + Nicotinamide adenine dinucleotide <=> 3-Oxo-OPC8-CoA + proton + Nicotinamide adenine dinucleotide - reduced  (cytosol)
   Genes: HM46_RS22140 or HM46_RS20840 or HM46_RS17165

Genes: HM46_RS17165, HM46_RS22140, HM46_RS20840

Subsystem: Fatty acid biosynthesis